Fatty acid oxidation in Escherichia coli KTE75
Subsystem of AGORA2 Escherichia coli KTE75, a genome-scale metabolic model of Escherichia coli KTE75, version 2.01. It holds 21 reactions and 26 genes.

- Acetyl-CoA + Butanoyl-CoA ⇌ 3-Oxohexanoyl-CoA + CoA in the cytosol. acetyl-CoA C-acyltransferase (butanoyl-CoA) (r) (EC 2.3.1.16), encoded by (WP_001562378.1 or A1UM_RS09820 or A1UM_RS12435 or A1UM_RS20795 or WP_001561756.1 or A1UM_RS21440) or (A1UM_RS21440 or A1UM_RS20795 or WP_000656029.1 or WP_001561712.1 or WP_001562639.1 or A1UM_RS12435 or A1UM_RS09820 or A1UM_RS17980).
- Acetyl-CoA + Hexanoyl-CoA (n-C6:0CoA) ⇌ 3-Oxooctanoyl-CoA + CoA in the cytosol. acetyl-CoA C-acyltransferase (hexanoyl-CoA) (r) (EC 2.3.1.16), encoded by A1UM_RS09820 or WP_001562378.1 or A1UM_RS21440 or A1UM_RS12435 or WP_001561756.1 or A1UM_RS20795.
- Acetyl-CoA + Octanoyl-CoA (n-C8:0CoA) ⇌ 3-Oxodecanoyl-CoA + CoA in the cytosol. acetyl-CoA C-acyltransferase (octanoyl-CoA) (r) (EC 2.3.1.16), encoded by WP_001562378.1 or A1UM_RS09820 or A1UM_RS20795 or WP_001561756.1 or A1UM_RS12435 or A1UM_RS21440.
- Acetyl-CoA + Decanoyl-CoA (n-C10:0CoA) ⇌ 3-Oxododecanoyl-CoA + CoA in the cytosol. acetyl-CoA C-acyltransferase (decanoyl-CoA) (r) (EC 2.3.1.16), encoded by A1UM_RS12435 or A1UM_RS20795 or WP_001561756.1 or A1UM_RS21440 or WP_001562378.1 or A1UM_RS09820.
- Acetyl-CoA + Dodecanoyl-CoA (n-C12:0CoA) ⇌ 3-Oxotetradecanoyl-CoA + CoA in the cytosol. acetyl-CoA C-acyltransferase (dodecanoyl-CoA) (r) (EC 2.3.1.16), encoded by A1UM_RS12435 or A1UM_RS20795 or WP_001561756.1 or A1UM_RS21440 or WP_001562378.1 or A1UM_RS09820.
- Acetyl-CoA + Tetradecanoyl-CoA (n-C14:0CoA) ⇌ 3-oxopalmitoyl-CoA(4-) + CoA in the cytosol. acetyl-CoA C-acyltransferase (tetradecanoyl-CoA) (r) (EC 2.3.1.16), encoded by WP_001562378.1 or A1UM_RS09820 or WP_001561756.1 or A1UM_RS20795 or A1UM_RS12435 or A1UM_RS21440.
- H2O + O-Acylcarnitine ⇌ R total + L-Carnitine + H+ in the cytosol. O-Acylcarnitine acylhydrolase, encoded by WP_000815439.1 or A1UM_RS08720.
- L-Carnitine + crotonobetainyl-CoA ⇌ L-Carnitinyl-CoA + crotonobetaine in the cytosol. crotonobetainyl-CoA: carnitine CoA transferase (EC 2.8.3.21), encoded by A1UM_RS25385.
- gamma-butyrobetainyl-CoA + NAD+ ⇌ crotonobetainyl-CoA + H+ + NADH in the cytosol. Butyrobetainyl-CoA conversion to crotonobetainyl-CoA, no gene assigned.
- cis,cis-11,14-eicosadienoyl-CoA + H2O → CoA + Cis,Cis-11,14-Eicosadienoic Acid + H+ in the cytosol. Acylcoa Hydrolase, Cis, Cis-11, 14-Eicosadienoyl Coenzyme A, encoded by A1UM_RS23920 or A1UM_RS21935 or WP_001561524.1.
- (13Z,16Z)-Docosadi-13,16-enoyl-CoA + H2O ⇌ CoA + 13,16-Docosadienoic acid + 2 H+ in the cytosol. (13Z,16Z)-Docosadi-13,16-enoyl-CoA hydrolase, encoded by A1UM_RS23920 or WP_001561524.1 or A1UM_RS21935.
- H2O + Octanoyl-ACP (n-C8:0ACP) → acyl carrier protein + H+ + octanoate (n-C8:0) in the cytosol. fatty-acyl-ACP hydrolase (EC 3.1.2.21), encoded by A1UM_RS23920 or WP_001561524.1 or A1UM_RS21935.
- acyl carrier protein + Acetyl-CoA ⇌ Acetyl-ACP + CoA in the cytosol. Acetyl Coenzyme A Acp Transacylase (EC 2.3.1.38), encoded by A1UM_RS05645 and A1UM_RS05625.
- Decanoyl-ACP (n-C10:0ACP) + H2O ⇌ acyl carrier protein + caprate + H+ in the cytosol. fatty-acyl-ACP hydrolase, encoded by WP_001561524.1 or A1UM_RS21935 or A1UM_RS23920.
- acyl carrier protein + Malonyl-CoA ⇌ CoA + Malonyl-[acyl-carrier protein] in the cytosol. Malonyl Coenzyme A-Acp Transacylase (EC 2.3.1.85), encoded by A1UM_RS05640.
- (S)-3-Hydroxyacyl-CoA + NAD+ ⇌ 3-Oxoacyl-CoA + H+ + NADH in the cytosol. (3S)-3-Hydroxyacyl-CoA:NAD+ oxidoreductase, encoded by A1UM_RS20800 or A1UM_RS12430.
- clupanodonyl CoA + H2O → clupanodonic acid + CoA + H+ in the cytosol. Palmitoyl Coenzyme A Hydrolase (EC 3.1.2.2), encoded by A1UM_RS23920 or WP_001561524.1 or A1UM_RS21935.
- 11Z,14Z,17Z-Eicosatrienoyl Coenzyme A + H2O → 11,14,17-Eicosatrienoic acid + CoA + H+ in the cytosol. Palmitoyl Coenzyme A Hydrolase (EC 3.1.2.2), encoded by A1UM_RS23920 or A1UM_RS21935 or WP_001561524.1.
- adrenyl coenzyme A + H2O → adrenic acid + CoA + H+ in the cytosol. Palmitoyl Coenzyme A Hydrolase (EC 3.1.2.2), encoded by WP_001561524.1 or A1UM_RS21935 or A1UM_RS23920.
- O2 + Palmitoyl-CoA (n-C16:0CoA) + All-trans-Retinol → Retinyl Palmitate + CoA + H2O in the cytosol. Palmitoyl-CoA:retinol O-acyltransferase, encoded by WP_000086716.1 or WP_001561827.1 or A1UM_RS21095.
- H2O + leukotriene C4(2-) ⇌ L-glutamate + Leukotriene D4 in the cytosol. (5-Glutamyl)-Peptide:Amino-Acid 5-Glutamyltransferase Arachidonic Acid Metabolism (EC 3.4.19.14), encoded by WP_000513758.1 or WP_000568396.1.